thiazole biosynthesis II (aerobic bacteria) in an organism or community that the file does not name
Subsystem of Generated by homology with MetaCyc database (JunGeng/Microbiota-D3), a genome-scale metabolic model of an organism or community that the file does not name. It holds 3 reactions and 3 genes.

- D-glyceraldehyde 3-phosphate + H+ + pyruvate → CO2 + 1-deoxy-D-xylulose 5-phosphate in the system. 1-deoxy-D-xylulose-5-phosphate synthase;1-deoxy-D-xylulose 5-phosphate synthase;1-deoxyxylulose-5-phosphate synthase (EC 2.2.1.7), encoded by YP_007823961.1.
- L-cysteine + -Cys- → L-alanine + C15812 in the system. cysteine desulfurase;L-cysteine:[protein cysteine] sulfurtransferase, encoded by YP_007823710.1 or YP_007825243.1.
- Adenylated-ThiS-Proteins + A(H2) + C15812 → AMP + an oxidized electron carrier + -Cys- + 2 H+ + C-terminal Gly-NH-CH(2)-C(O)SH residue in the system. cysteine desulfurtrase, encoded by YP_007825243.1.